Bifidobacterium_longum_NCC2705_SEED_model (dengxiao01/model_contorl): Histidine metabolism
Organism: Bifidobacterium longum NCC2705
11 reactions and 12 genes.
The model file names no subsystems; reactions are grouped by the subsystem or pathway that their identifiers have in BiGG, VMH, KEGG or MetaCyc, so a group may be only a fragment of its pathway.

- 1-(5-phospho-beta-D-ribosyl)-5-[(5-phospho-beta-D-ribosylamino)methylideneamino]imidazole-4-carboxamide <-> 5-[(5-phospho-1-deoxy-D-ribulos-1-ylimino)methylamino]-1-(5-phospho-beta-D-ribosyl)imidazole-4-carboxamide in the cytoplasm. mnxr103169c3 (EC 5.3.1.16), encoded by peg.1231.
- 5-[(5-phospho-1-deoxy-D-ribulos-1-ylimino)methylamino]-1-(5-phospho-beta-D-ribosyl)imidazole-4-carboxamide + L-glutamine -> 5-amino-1-(5-phospho-beta-D-ribosyl)imidazole-4-carboxamide + D-erythro-1-(imidazol-4-yl)glycerol 3-phosphate + H(+) + L-glutamate in the cytoplasm. mnxr188249c3 (EC 2.4.2.-, 4.1.3.-, 4.3.2.10), encoded by peg.1230 and peg.636.
- D-erythro-1-(imidazol-4-yl)glycerol 3-phosphate -> 3-(imidazol-4-yl)-2-oxopropyl phosphate + H2O in the cytoplasm. mnxr100813c3 (EC 4.2.1.19), encoded by peg.1229.
- 3-(imidazol-4-yl)-2-oxopropyl phosphate + L-glutamate <-> L-histidinol phosphate + 2-oxoglutarate in the cytoplasm. mnxr95852c3 (EC 2.6.1.9), encoded by peg.1228.
- 1-(5-phospho-beta-D-ribosyl)-5-[(5-phospho-beta-D-ribosylamino)methylideneamino]imidazole-4-carboxamide <-> 1-(5-phospho-beta-D-ribosyl)-5'-AMP + H2O in the cytoplasm. mnxr146119c3 (EC 3.5.4.19), encoded by peg.637 and peg.700.
- NADH + L-histidine + 2 H(+) <-> L-histidinal + NAD(+) + H2O in the cytoplasm. mnxr147168c3 (EC 1.1.1.23), encoded by peg.1227.
- NADH + H(+) + L-histidinal <-> L-histidinol + NAD(+) in the cytoplasm. mnxr147964c3 (EC 1.1.1.23), encoded by peg.1227.
- alpha-D-ribose 5-phosphate + ATP <-> 5-phospho-alpha-D-ribose 1-diphosphate + 3 H(+) + AMP in the cytoplasm. mnxr189826c3 (EC 2.7.6.1), encoded by peg.388 or peg.905.
- 5-phospho-alpha-D-ribose 1-diphosphate + ATP -> diphosphate + 1-(5-phospho-beta-D-ribosyl)-ATP in the cytoplasm. mnxr153057c3 (EC 2.4.2.17), encoded by peg.699.
- 1-(5-phospho-beta-D-ribosyl)-ATP + H2O -> diphosphate + H(+) + 1-(5-phospho-beta-D-ribosyl)-5'-AMP in the cytoplasm. mnxr146121c3 (EC 3.6.1.31), encoded by peg.637 and peg.700.
- L-histidine -> trans-urocanate + NH4(+) in the cytoplasm. mnxr191120c3 (EC 4.3.1.3), encoded by peg.1181.

Genes: peg.1229, peg.1231, peg.637, peg.700, peg.1227, peg.699, peg.1230, peg.636, peg.388, peg.905, peg.1181, peg.1228